One subsystem of Lactobacillus paracasei subsp. tolerans DSM 20258 (Tjmoutinho/Lactobacillus), a genome-scale metabolic model of Lacticaseibacillus paracasei subsp. tolerans DSM 20258: 11 reactions and 7 genes.
The model file names no subsystems; reactions are grouped by the subsystem or pathway that their identifiers have in BiGG, VMH, KEGG or MetaCyc, so a group may be only a fragment of its pathway.

1. 5-methyltetrahydrofolate:NADP+ oxidoreductase, EC 1.5.1.20
   NADP + 5-Methyltetrahydrofolate ⇌ NADPH + H+ + 5-10-Methylenetetrahydrofolate  (cytosol)
   Genes: 1423830_._3_._peg_._359

2. 5,10-methylenetetrahydrofolate:NADP+ oxidoreductase, EC 1.5.1.5
   NADP + 5-10-Methylenetetrahydrofolate ⇌ NADPH + 5-10-Methenyltetrahydrofolate  (cytosol)
   Genes: 1423830_._3_._peg_._2164 and 1423830_._3_._peg_._2164

3. 5,10-Methenyltetrahydrofolate 5-hydrolase(decyclizing), EC 3.5.4.9
   H2O + 5-10-Methenyltetrahydrofolate ⇌ H+ + 10-Formyltetrahydrofolate  (cytosol)
   Genes: 1423830_._3_._peg_._1760 or (1423830_._3_._peg_._2164 and 1423830_._3_._peg_._2164)

4. Formate:tetrahydrofolate ligase (ADP-forming), EC 6.3.4.3
   ATP + Formate + Tetrahydrofolate ⇌ ADP + Phosphate + 10-Formyltetrahydrofolate  (cytosol)
   Genes: 1423830_._3_._peg_._1760

5. rxn03005, EC 2.1.2.2
   2 H+ + Tetrahydrofolate + N-Formyl-GAR ⇌ H2O + 5-10-Methenyltetrahydrofolate + GAR  (cytosol)
   Genes: 1423830_._3_._peg_._2598

6. S-Aminomethyldihydrolipoylprotein:(6S)-tetrahydrofolate aminomethyltransferase (ammonia-forming), EC 2.1.2.10
   H2O + 5-10-Methenyltetrahydrofolate ⇌ H+ + 5-Formyltetrahydrofolate  (cytosol)
   Genes: 1423830_._3_._peg_._2598

7. 5-Formyltetrahydrofolate:L-glutamate N-formiminotransferase, EC 2.1.2.5
   L-Glutamate + 5-Formyltetrahydrofolate ⇌ H+ + Tetrahydrofolate + N-Formyl-L-glutamate  (cytosol)
   Genes: 1423830_._3_._peg_._1145

8. 5,6,7,8-Tetrahydrofolate:NADP+ oxidoreductase, EC 1.5.1.3
   NADP + Tetrahydrofolate ⇌ NADPH + H+ + Dihydrofolate  (cytosol)
   Genes: 1423830_._3_._peg_._1892

9. Dihydrofolate:NADP+ oxidoreductase, EC 1.5.1.3
   NADP + Dihydrofolate ⇌ NADPH + H+ + Folate  (cytosol)
   Genes: 1423830_._3_._peg_._1892

10. 5-Formyltetrahydrofolate cyclo-ligase (ADP-forming), EC 6.3.3.2
   ATP + 5-Formyltetrahydrofolate → ADP + Phosphate + 5-10-Methenyltetrahydrofolate  (cytosol)
   Genes: 1423830_._3_._peg_._2315

11. 5-methyltetrahydrofolate:NAD+ oxidoreductase, EC 1.5.1.20
   NAD + 5-Methyltetrahydrofolate ⇌ NADH + H+ + 5-10-Methylenetetrahydrofolate  (cytosol)
   Genes: 1423830_._3_._peg_._359

Subsystem: One carbon pool by folate